A KEGG organism pathway
Organism: Yersinia pestis Pestoides F (biovar Antiqua) (Prokaryotes > Bacteria > Enterobacteria > Yersinia)
Derived from the reference map by orthology, which does not show that the pathway is active here.

Reaction sequence 1:
Step 1: GTP => 2,5-Diamino-6-(5-phospho-D-ribosylamino)pyrimidin-4(3H)-one. GTP + 4 H2O <=> Formate + 2,5-Diamino-6-(5-phospho-D-ribosylamino)pyrimidin-4(3H)-one + 2 Orthophosphate (R00425, EC 3.5.4.25). Catalysed by GTP cyclohydrolase II: YPDSF_0912.
Step 2: 2,5-Diamino-6-(5-phospho-D-ribosylamino)pyrimidin-4(3H)-one => 5-Amino-6-(5'-phosphoribosylamino)uracil. 2,5-Diamino-6-(5-phospho-D-ribosylamino)pyrimidin-4(3H)-one + H2O <=> 5-Amino-6-(5'-phosphoribosylamino)uracil + Ammonia (R03459, EC 3.5.4.26). Catalysed by diaminohydroxyphosphoribosylaminopyrimidine deaminase / 5-amino-6-(5-phosphoribosylamino)uracil reductase: YPDSF_2818.
Step 3: 5-Amino-6-(5'-phosphoribosylamino)uracil => 5-Amino-6-(5'-phospho-D-ribitylamino)uracil. 5-Amino-6-(5'-phospho-D-ribitylamino)uracil + NADP+ <=> 5-Amino-6-(5'-phosphoribosylamino)uracil + NADPH + H+ (R03458, EC 1.1.1.193). Catalysed by diaminohydroxyphosphoribosylaminopyrimidine deaminase / 5-amino-6-(5-phosphoribosylamino)uracil reductase: YPDSF_2818.
Step 4: 5-Amino-6-(5'-phospho-D-ribitylamino)uracil => 5-Amino-6-(1-D-ribitylamino)uracil. 5-Amino-6-(5'-phospho-D-ribitylamino)uracil + H2O <=> 5-Amino-6-(1-D-ribitylamino)uracil + Orthophosphate (R07280, EC 3.1.3.104). Catalysed by FMN hydrolase / 5-amino-6-(5-phospho-D-ribitylamino)uracil phosphatase: YPDSF_3459.
Step 5: New starting compound: D-Ribulose 5-phosphate => L-3,4-Dihydroxybutan-2-one 4-phosphate. D-Ribulose 5-phosphate <=> L-3,4-Dihydroxybutan-2-one 4-phosphate + Formate (R07281, EC 4.1.99.12). Catalysed by 3,4-dihydroxy 2-butanone 4-phosphate synthase: YPDSF_0441.
Step 6: 5-Amino-6-(1-D-ribitylamino)uracil + L-3,4-Dihydroxybutan-2-one 4-phosphate => 6,7-Dimethyl-8-(D-ribityl)lumazine. 5-Amino-6-(1-D-ribitylamino)uracil + L-3,4-Dihydroxybutan-2-one 4-phosphate <=> 6,7-Dimethyl-8-(D-ribityl)lumazine + 2 H2O + Orthophosphate (R04457, EC 2.5.1.78). Catalysed by 6,7-dimethyl-8-ribityllumazine synthase: YPDSF_2817.
Step 7: 6,7-Dimethyl-8-(D-ribityl)lumazine => Riboflavin. 2 6,7-Dimethyl-8-(D-ribityl)lumazine <=> Riboflavin + 5-Amino-6-(1-D-ribitylamino)uracil (R00066, EC 2.5.1.9). Catalysed by riboflavin synthase: YPDSF_0756.
Step 8: Riboflavin => FMN. ATP + Riboflavin <=> ADP + FMN (R00549, EC 2.7.1.26). Catalysed by riboflavin kinase / FMN adenylyltransferase: YPDSF_3158.
Step 9: FMN => FAD. ATP + FMN <=> Diphosphate + FAD (R00161, EC 2.7.7.2). Catalysed by riboflavin kinase / FMN adenylyltransferase: YPDSF_3158.

Further reactions:
* FMN => Riboflavin. FMN + H2O <=> Riboflavin + Orthophosphate (R00548, EC 3.1.3.102, 3.1.3.2). Catalysed by 4-phytase / acid phosphatase: YPDSF_1799; FMN hydrolase / 5-amino-6-(5-phospho-D-ribitylamino)uracil phosphatase: YPDSF_3459.
* Riboflavin => Reduced riboflavin. Reduced riboflavin + NADP+ <=> Riboflavin + NADPH + H+ (R05707, EC 1.5.1.41). Catalysed by NAD(P)H-flavin reductase: YPDSF_3388.
* FMN => Reduced FMN. Reduced FMN + NAD+ <=> FMN + NADH + H+ (R05705, EC 1.5.1.36, 1.5.1.41). Catalysed by flavin reductase (NADH): YPDSF_1353; NAD(P)H-flavin reductase: YPDSF_3388.
* Dimethylallyl phosphate + Reduced FMN => Prenylated FMNH2. Dimethylallyl phosphate + Reduced FMN <=> Prenylated FMNH2 + Orthophosphate (R11225, EC 2.5.1.129). Catalysed by flavin prenyltransferase: YPDSF_1988.
* FMN => Reduced FMN. Reduced FMN + NADP+ <=> FMN + NADPH + H+ (R05706, EC 1.5.1.38). Catalysed by FMN reductase: YPDSF_0230.
* Riboflavin => Reduced riboflavin. Reduced riboflavin + NAD+ <=> Riboflavin + NADH + H+ (R09750, EC 1.5.1.36, 1.5.1.41). Catalysed by flavin reductase (NADH): YPDSF_1353; NAD(P)H-flavin reductase: YPDSF_3388.
* FAD => FADH2. FADH2 + NAD+ <=> FAD + NADH + H+ (R09748, EC 1.5.1.36). Catalysed by flavin reductase (NADH): YPDSF_1353.
* Dimethylallyl diphosphate => Dimethylallyl phosphate. Dimethylallyl diphosphate + H2O <=> Dimethylallyl phosphate + Orthophosphate (R12896, EC 3.6.1.-). Catalysed by ADP-ribose diphosphatase: YPDSF_0446; phosphatase NudJ: YPDSF_1809.

The pathway described above: Riboflavin metabolism - Yersinia pestis Pestoides F (biovar Antiqua)
KEGG pathway ypp00740
Class: Metabolism > Metabolism of cofactors and vitamins

Modules complete in this genome:
* Riboflavin biosynthesis, plants and bacteria, GTP => riboflavin/FMN/FAD (M00125)
